Lactobacillus rhamnosus strain Lrh14 (Tjmoutinho/Lactobacillus): Vitamin B6 metabolism
Organism: Lacticaseibacillus rhamnosus
6 reactions and 4 genes.
The model file names no subsystems; reactions are grouped by the subsystem or pathway that their identifiers have in BiGG, VMH, KEGG or MetaCyc, so a group may be only a fragment of its pathway.

- H2O + NAD + D-Erythrose4-phosphate => NADH + 2 H+ + 4-Phosphoerythronate in the cytosol. D-erythrose 4-phosphate:NAD+ oxidoreductase (EC 1.2.1.72), encoded by 47715_._167_._peg_._1176.
- ATP + Pyridoxal <=> ADP + Pyridoxal phosphate + H+ in the cytosol. ATP:pyridoxal 5'-phosphotransferase (EC 2.7.1.35), encoded by 47715_._167_._peg_._1299 or 47715_._167_._peg_._1784.
- H2O + 4-(Phosphonooxy)-threonine => Phosphate + 4-Hydroxy-L-threonine in the cytosol. O-Phospho-4-hydroxy-L-threonine phospho-lyase (adding water) (EC 4.2.3.1), encoded by 47715_._167_._peg_._1783.
- ATP + Pyridoxol <=> ADP + H+ + Pyridoxine phosphate in the cytosol. ATP:pyridoxine 5'-phosphotransferase (EC 2.7.1.-, 2.7.1.35), encoded by 47715_._167_._peg_._1299 or 47715_._167_._peg_._1784.
- ATP + PM <=> ADP + H+ + Pyridoxamine phosphate in the cytosol. ATP:pyridoxal 5'-phosphotransferase (EC 2.7.1.35), encoded by 47715_._167_._peg_._1299 or 47715_._167_._peg_._1784.
- L-Glutamine + Glyceraldehyde3-phosphate + D-Ribulose5-phosphate => 3 H2O + Phosphate + Pyridoxal phosphate + L-Glutamate + H+ in the cytosol. Pyridoxal 5-phosphate synthase, no gene assigned.

Genes: 47715_._167_._peg_._1176, 47715_._167_._peg_._1299, 47715_._167_._peg_._1784, 47715_._167_._peg_._1783